One subsystem of Path2Models BMID000000140529, a genome-scale metabolic model of Nitrosomonas sp. AL212: 1 reaction and 4 genes.
The model assigns no subsystems; reactions are grouped by the KEGG pathway of their KEGG reaction, so a group may be only a fragment of its pathway. Arrows are two-way because the pipeline did not curate directions.

- H(+) + malonyl-CoA(5-) + ADP + phosphate <=> acetyl-CoA(4-) + ATP + bicarbonate in the intracellular. Acetyl-CoA:carbon-dioxide ligase (ADP-forming) (EC 6.4.1.2), encoded by NAL212_0382 or NAL212_0383 or NAL212_0786 or NAL212_0980.

Subsystem: Aflatoxin biosynthesis